Galactose metabolism in Kluyvera ascorbata ATCC 33433
Subsystem of Kluyvera_ascorbata_ATCC_33433 (opencobra/cobratoolbox), a genome-scale metabolic model of Kluyvera ascorbata ATCC 33433. It holds 10 reactions and 13 genes.

reaction | equation | compartment | EC | gene rule | PMID
6-phospho-beta-galactosidase | H2O + Lactose 6-phosphate -> 6-Phospho-D-galactose + beta D-glucose | cytosol | - | g.241367.CDS.719 | -
galactose-6-phosphate isomerase | 6-Phospho-D-galactose <-> D-Tagatose 6-phosphate | cytosol | - | g.241367.CDS.3266 | -
2-dehydro-3-deoxy-6-phosphogalactonate aldolase | 2-Dehydro-3-deoxy-D-galactonate 6-phosphate <-> pyruvate + Glyceraldehyde 3-phosphate | cytosol | 4.1.2.21, 4.1.2.55 | g.241367.CDS.1100 | -
Tagatose-bisphosphate aldolase | D-Tagatose 1,6-biphosphate <-> Dihydroxyacetone phosphate + Glyceraldehyde 3-phosphate | cytosol | 4.1.2.40 | g.241367.CDS.900 | -
b-galactosidase | H2O + Lactose -> D-glucose + D-Galactose | cytosol | 3.2.1.108, 3.2.1.23 | (g.241367.CDS.572 or g.241367.CDS.619 or g.241367.CDS.1287) or (g.241367.CDS.619 or g.241367.CDS.1287 or g.241367.CDS.572) | -
galactokinase | ATP + D-Galactose -> H+ + ADP + (2R,3R,4S,5R,6R)-3,4,5-trihydroxy-6-(hydroxymethyl)oxan-2-yl phosphate | cytosol | - | g.241367.CDS.232 | -
galactose-1-phosphate uridylyltransferase | H+ + UTP + (2R,3R,4S,5R,6R)-3,4,5-trihydroxy-6-(hydroxymethyl)oxan-2-yl phosphate <-> Diphosphate + UDP-D-galactose(2-) | cytosol | 2.7.7.10, 2.7.7.64 | g.241367.CDS.337 | -
UDPglucose 4-epimerase | UDPglucose <-> UDP-D-galactose(2-) | cytosol | 5.1.3.2 | g.241367.CDS.4035 or g.241367.CDS.425 | -
UDPglucose--hexose-1-phosphate uridylyltransferase | (2R,3R,4S,5R,6R)-3,4,5-trihydroxy-6-(hydroxymethyl)oxan-2-yl phosphate + UDPglucose <-> D-Glucose 1-phosphate + UDP-D-galactose(2-) | cytosol | 2.7.7.12 | - | -
UTP-glucose-1-phosphate uridylyltransferase | H+ + UTP + D-Glucose 1-phosphate <-> Diphosphate + UDPglucose | cytosol | - | g.241367.CDS.4250 or g.241367.CDS.3315 | -

Genes: g.241367.CDS.719, g.241367.CDS.1100, g.241367.CDS.3266, g.241367.CDS.232, g.241367.CDS.337, g.241367.CDS.4250, g.241367.CDS.3315, g.241367.CDS.572, g.241367.CDS.619, g.241367.CDS.1287, g.241367.CDS.900, g.241367.CDS.4035, g.241367.CDS.425